Path2Models BMID000000142833: Glycerolipid metabolism
Organism: Salmonella enterica subsp. enterica serovar Typhi str. Ty21a
7 reactions and 8 genes.
The model assigns no subsystems; reactions are grouped by the KEGG pathway of their KEGG reaction, so a group may be only a fragment of its pathway. Arrows are two-way because the pipeline did not curate directions.

1. ATP:glycerone phosphotransferase, EC 2.7.1.29
   H(+) + ADP + glycerone phosphate ⇌ ATP + glycerone  (intracellular)

2. glycerol:NAD+ 2-oxidoreductase, EC 1.1.1.1, 1.1.1.14, 1.1.1.287, 1.1.1.6, 1.1.99.22
   H(+) + NADH(2-) + glycerone ⇌ NAD(+) + alditol  (intracellular)
   Genes: MetaCyc_GH9O_4373_MONOMER or MetaCyc_GH9O_5081_MONOMER

3. ATP:glycerol 3-phosphotransferase, EC 2.7.1.30
   H(+) + sn-glycerol 3-phosphate(2-) + ADP ⇌ ATP + alditol  (intracellular)
   Genes: MetaCyc_GH9O_5051_MONOMER

4. ATP:1,2-diacylglycerol 3-phosphotransferase, EC 2.7.1.107
   H(+) + a 1,2-diacylglycerol-3-phosphate + ADP ⇌ ATP + 1,2-diacyl-sn-glycerol  (intracellular)
   Genes: MetaCyc_GH9O_5208_MONOMER

5. ATP:(R)-glycerate 3-phosphotransferase, EC 2.7.1.31
   H(+) + 3-phospho-D-glycerate + ADP ⇌ D-glycerate + ATP  (intracellular)
   Genes: MetaCyc_GH9O_3032_MONOMER

6. acyl-CoA:1-acyl-sn-glycerol-3-phosphate 2-O-acyltransferase, EC 2.3.1.51
   a 1,2-diacylglycerol-3-phosphate + CoA ⇌ 1-acyl-sn-glycerol 3-phosphate + acyl-CoA  (intracellular)
   Genes: MetaCyc_GH9O_3953_MONOMER

7. acyl-CoA:sn-glycerol-3-phosphate 1-O-acyltransferase, EC 2.3.1.15
   CoA + 1-acyl-sn-glycerol 3-phosphate ⇌ acyl-CoA + sn-glycerol 3-phosphate(2-)  (intracellular)
   Genes: MetaCyc_GH9O_3992_MONOMER or MetaCyc_GH9O_5207_MONOMER